Purine metabolism in an organism that the file does not name
Subsystem of Published model iOG654, a genome-scale metabolic model of an organism that the file does not name. It holds 58 reactions.
The model file names no subsystems; reactions are grouped by the subsystem or pathway that their identifiers have in BiGG, VMH, KEGG or MetaCyc, so a group may be only a fragment of its pathway.

1. 2.4.2.4
   Orthophosphate + Deoxyinosine → Hypoxanthine + 2-Deoxy-D-ribose 1-phosphate  (intracellular)

2. Inosine:orthophosphate ribosyltransferase
   Orthophosphate + Inosine ⇌ Hypoxanthine + D-Ribose 1-phosphate  (intracellular)

3. Xanthosine:orthophosphate ribosyltransferase
   Orthophosphate + Xanthosine ⇌ Xanthine + D-Ribose 1-phosphate  (intracellular)

4. XMP:pyrophosphate phosphoribosyltransferase
   5-Phospho-alpha-D-ribose 1-diphosphate + Xanthine → Pyrophosphate + H+ + Xanthosine 5'-phosphate  (intracellular)

5. Xanthosine 5'-phosphate phosphohydrolase
   H2O + Xanthosine 5'-phosphate → Orthophosphate + Xanthosine  (intracellular)

6. Xanthosine-5'-phosphate:L-glutamine amido-ligase (AMP-forming)
   H2O + ATP + L-Glutamine + Xanthosine 5'-phosphate → Pyrophosphate + AMP + L-Glutamate + 2 H+ + GMP  (intracellular)

7. ATP:(d)GMP phosphotransferase
   ATP + GMP ⇌ ADP + GDP  (intracellular)

8. Guanosine 5'-monophosphate phosphohydrolase
   H2O + GMP → Orthophosphate + Guanosine  (intracellular)

9. Guanosine:orthophosphate ribosyltransferase
   Orthophosphate + Guanosine ⇌ Guanine + D-Ribose 1-phosphate  (intracellular)

10. Guanine aminohydrolase
   H2O + Guanine → NH3 + H+ + Xanthine  (intracellular)

11. GMP:pyrophosphate phosphoribosyltransferase
   5-Phospho-alpha-D-ribose 1-diphosphate + Guanine → Pyrophosphate + H+ + GMP  (intracellular)

12. NADH:guanosine-5'-phosphate oxidoreductase(deaminating)
   NADP+ + NH3 + IMP ⇌ NADPH + GMP  (intracellular)

13. 2.4.2.4
   Orthophosphate + Deoxyguanosine ⇌ Guanine + 2-Deoxy-D-ribose 1-phosphate  (intracellular)

14. 2.4.2.4
   Orthophosphate + Deoxyadenosine ⇌ Adenine + 2-Deoxy-D-ribose 1-phosphate  (intracellular)

15. Adenine aminohydrolase
   H2O + Adenine → NH3 + H+ + Hypoxanthine  (intracellular)

16. AMP:pyrophosphate phosphoribosyltransferase
   5-Phospho-alpha-D-ribose 1-diphosphate + Adenine → Pyrophosphate + AMP + H+  (intracellular)

17. Adenosine:orthophosphate ribosyltransferase
   Orthophosphate + Adenosine ⇌ Adenine + D-Ribose 1-phosphate  (intracellular)

18. ATP phosphohydrolase (protein-secreting)
   H2O + ATP → ADP + Orthophosphate + H+  (intracellular)

19. ATP pyrophosphate-lyase (cyclizing)
   ATP → Pyrophosphate + H+ + 3',5'-Cyclic AMP  (intracellular)

20. ATP:sulfate adenylyltransferase
   ATP + Sulfate ⇌ Pyrophosphate + Adenylylsulfate  (intracellular)

21. ATP:adenylylsulfate 3'-phosphotransferase
   ATP + Adenylylsulfate → ADP + 3'-Phosphoadenylyl sulfate + H+  (intracellular)

22. ATP:nucleoside-diphosphate phosphatransferase
   ATP + GDP ⇌ ADP + GTP  (intracellular)

23. 1-(5-Phospho-D-ribosyl)-5-amino-4-imidazolecarboxylate carboxy-lyase
   H+ + 1-(5-Phospho-D-ribosyl)-5-amino-4-imidazolecarboxylate ⇌ CO2 + Aminoimidazole ribotide  (intracellular)

24. 2'-Deoxyguanosine 5'-diphosphate:oxidized-thioredoxin
   GDP + Thioredoxin → H2O + Oxidized thioredoxin + dGDP  (intracellular)

25. ATP:nucleoside-diphosphate phosphatransferase
   ATP + dGDP ⇌ ADP + dGTP  (intracellular)

26. dATP:pyruvate O2-phosphotransferase
   Pyruvate + dGTP → Phosphoenolpyruvate + H+ + dGDP  (intracellular)

27. ATP:(d)GMP phosphotransferase
   ATP + dGMP ⇌ ADP + dGDP  (intracellular)

28. 2'-Deoxyadenosine 5'-diphosphate:oxidized-thioredoxin
   ADP + Thioredoxin → H2O + dADP + Oxidized thioredoxin  (intracellular)

29. ATP:AMP phosphotransferase
   ATP + dAMP ⇌ ADP + dADP  (intracellular)

30. ATP:nucleoside-diphosphate phosphatransferase
   ATP + dADP ⇌ ADP + dATP  (intracellular)

31. dATP:pyruvate O2-phosphotransferase
   Pyruvate + dATP → Phosphoenolpyruvate + H+ + dADP  (intracellular)

32. Adenosine 5'-monophosphate phosphohydrolase
   H2O + AMP → Orthophosphate + Adenosine  (intracellular)

33. ATP:nucleoside-diphosphate phosphatransferase
   ⇌

34. ATP:AMP phosphotransferase
   ATP + AMP ⇌ 2 ADP  (intracellular)

35. Urea amidohydrolase
   H2O + Urea → CO2 + 2 NH3  (intracellular)

36. 2'-Deoxyadenosine 5'-monophosphate phosphohydrolase
   H2O + dAMP → Orthophosphate + Deoxyadenosine  (intracellular)

37. ATP:nucleoside-diphosphate phosphatransferase
   ATP + IDP ⇌ ADP + ITP  (intracellular)

38. ATP:carbamate phosphotransferase
   ADP + H+ + Carbamoyl phosphate → ATP + CO2 + NH3  (intracellular)

39. 2'-Deoxyguanosine 5'-monophosphate phosphohydrolase
   H2O + dGMP → Orthophosphate + Deoxyguanosine  (intracellular)

40. ADPribose ribophosphohydrolase
   H2O + ADPribose → AMP + 2 H+ + D-Ribose 5-phosphate  (intracellular)

41. 2',3'-Cyclic AMP 3'-nucleotidohydrolase
   H2O + 2',3'-Cyclic AMP → H+ + 3'-AMP  (intracellular)

42. ATP:nucleoside-diphosphate phosphatransferase
   ATP + dIDP ⇌ ADP + dITP  (intracellular)

43. ATP:GTP 3'-pyrophosphotransferase
   ATP + GTP → AMP + H+ + Guanosine 3'-diphosphate 5'-triphosphate  (intracellular)

44. GTP:pyruvate O2-phosphotransferase
   Pyruvate + GTP → GDP + Phosphoenolpyruvate + H+  (intracellular)

45. 1-(5-Phosphoribosyl)-5-amino-4-carboxyimidazole:L-aspartate ligase
   ATP + L-Aspartate + 1-(5-Phospho-D-ribosyl)-5-amino-4-imidazolecarboxylate ⇌ ADP + Orthophosphate + H+ + 1-(5'-Phosphoribosyl)-5-amino-4-(N-succinocarboxamide)-imidazole  (intracellular)

46. 1-(5'-Phosphoribosyl)-5-amino-4-(N-succinocarboxamide)-imidazole
   1-(5'-Phosphoribosyl)-5-amino-4-(N-succinocarboxamide)-imidazole ⇌ Fumarate + 1-(5'-Phosphoribosyl)-5-amino-4-imidazolecarboxamide  (intracellular)

47. N6-(1,2-Dicarboxyethyl)AMP AMP-lyase
   N6-(1,2-Dicarboxyethyl)-AMP ⇌ AMP + Fumarate  (intracellular)

48. 10-Formyltetrahydrofolate:5'-phosphoribosyl-5-amino-4-
   10-Formyltetrahydrofolate + 1-(5'-Phosphoribosyl)-5-amino-4-imidazolecarboxamide ⇌ Tetrahydrofolate + 1-(5'-Phosphoribosyl)-5-formamido-4-imidazolecarboxamide  (intracellular)

49. 10-Formyltetrahydrofolate:5'-phosphoribosylglycinamide
   10-Formyltetrahydrofolate + 5'-Phosphoribosylglycinamide ⇌ Tetrahydrofolate + 5'-Phosphoribosyl-N-formylglycinamide  (intracellular)

50. 5'-Phosphoribosylformylglycinamide:L-glutamine amido-ligase
   H2O + ATP + L-Glutamine + 5'-Phosphoribosyl-N-formylglycinamide → ADP + Orthophosphate + L-Glutamate + 2 H+ + 2-(Formamido)-N1-(5'-phosphoribosyl)acetamidine  (intracellular)

51. 2-(Formamido)-N1-(5-phosphoribosyl)acetamidine cyclo-ligase
   ATP + 2-(Formamido)-N1-(5'-phosphoribosyl)acetamidine → ADP + Orthophosphate + H+ + Aminoimidazole ribotide  (intracellular)

52. IMP 1,2-hydrolase (decyclizing)
   H2O + H+ + IMP ⇌ 1-(5'-Phosphoribosyl)-5-formamido-4-imidazolecarboxamide  (intracellular)

53. 1-(5'-Phosphoribosyl)-5-amino-4-imidazolecarboxamide:pyrophosphate
   Pyrophosphate + H+ + 1-(5'-Phosphoribosyl)-5-amino-4-imidazolecarboxamide ⇌ 5-Phospho-alpha-D-ribose 1-diphosphate + 5-Amino-4-imidazolecarboxyamide  (intracellular)

54. 5-Phosphoribosylamine:pyrophosphate phosphoribosyltransferase
   H2O + L-Glutamine + 5-Phospho-alpha-D-ribose 1-diphosphate → Pyrophosphate + L-Glutamate + 2 H+ + 5-Phosphoribosylamine  (intracellular)

55. 5-Phospho-D-ribosylamine:glycine ligase (ADP-forming)
   ATP + Glycine + 5-Phosphoribosylamine ⇌ ADP + Orthophosphate + H+ + 5'-Phosphoribosylglycinamide  (intracellular)

56. IMP:L-aspartate ligase (GDP-forming)
   GTP + L-Aspartate + IMP → Orthophosphate + GDP + H+ + N6-(1,2-Dicarboxyethyl)-AMP  (intracellular)

57. Inosine 5'-monophosphate phosphohydrolase
   H2O + IMP → Orthophosphate + Inosine  (intracellular)

58. IMP:NAD+ oxidoreductase
   H2O + NAD+ + IMP → NADH + H+ + Xanthosine 5'-phosphate  (intracellular)